AGORA2 Acinetobacter baumannii WC 348: Lipopolysaccharide biosynthesis
Organism: Acinetobacter baumannii WC 348
30 reactions and 12 genes.

1. 3-deoxy-D-manno-octulosonic-acid 8-phosphate synthease, reversible (KDOPSr), EC 2.5.1.55
   D-Arabinose 5-phosphate + Water + Phosphoenolpyruvate <-> 3-Deoxy-D-manno-octulosonate 8-phosphate + hydrogenphosphate  (cytosol)
   Genes: ACINWC348_RS11685

2. 3-deoxy-manno-octulosonate-8-phosphatase (KDOPP), EC 3.1.3.45
   Water + 3-Deoxy-D-manno-octulosonate 8-phosphate -> 3-Deoxy-D-manno-2-octulosonate + hydrogenphosphate  (cytosol)
   Genes: ACINWC348_RS23380

3. 3-deoxy-manno-octulosonate cytidylyltransferase (KDOCT2), EC 2.7.7.38
   CTP + 3-Deoxy-D-manno-2-octulosonate -> CMP-3-deoxy-D-manno-octulosonate + Diphosphate  (cytosol)
   Genes: ACINWC348_RS13510

4. 3-deoxy-D-manno-octulosonic acid transferase (CDOSKT), EC 2.4.99.13
   CMP-3-deoxy-D-manno-octulosonate + KDO-lipid IV(A) <-> CMP + proton + KDO(2)-lipid IV(A)  (cytosol)

5. Endotoxin Synthesis (lauroyl transferase) (EDTXS1), EC 2.3.1.-
   Dodecanoyl-ACP (n-C12:0ACP) + KDO(2)-lipid IV(A) -> acyl carrier protein + KDO(2)-lipid IV(A) with laurate  (cytosol)
   Genes: ACINWC348_RS23300 or ACINWC348_RS19590 or ACINWC348_RS14585

6. Endotoxin Synthesis (myristoyl transferase) (EDTXS2), EC 2.3.1.-
   KDO(2)-lipid IV(A) with laurate + Myristoyl-ACP (n-C14:0ACP) -> acyl carrier protein + KDO(2)-lipid (A)  (cytosol)

7. heptosyltransferase I (LPS core synthesis) (HEPT1), EC 2.4.1.-
   ADP-L-glycero-D-manno-heptose + KDO(2)-lipid (A) -> ADP + proton + heptosyl-kdo2-lipidA  (cytosol)

8. heptosyltransferase II (LPS core synthesis) (HEPT2), EC 2.4.1.-
   ADP-L-glycero-D-manno-heptose + heptosyl-kdo2-lipidA -> ADP + proton + heptosyl-heptosyl-kdo2-lipidA  (cytosol)

9. LPS heptose kinase I (LPS core synthesis) (HEPK1), EC 2.7.1.166
   ATP + heptosyl-heptosyl-kdo2-lipidA -> ADP + proton + phospho-heptosyl-heptosyl-kdo2-lipidA  (cytosol)

10. heptosyltransferase III (LPS core synthesis) (HEPT3), EC 2.4.1.-
   ADP-L-glycero-D-manno-heptose + phospho-heptosyl-heptosyl-kdo2-lipidA -> ADP + proton + heptosyl-phospho-heptosyl-heptosyl-kdo2-lipidA  (cytosol)

11. LPS heptose kinase II (LPS core synthesis) (HEPK2), EC 2.7.1.167
   ATP + heptosyl-phospho-heptosyl-heptosyl-kdo2-lipidA -> ADP + proton + phospho-heptosyl-phospho-heptosyl-heptosyl-kdo2-lipidA  (cytosol)

12. 3-deoxy-D-manno-octulosonic acid transferase III (LPS core biosynthesis) (MOAT3C), EC 2.4.99.12
   CMP-3-deoxy-D-manno-octulosonate + phospho-heptosyl-phospho-heptosyl-heptosyl-kdo2-lipidA -> CMP + proton + kdo-phospho-heptosyl-phospho-heptosyl-heptosyl-kdo2-lipidA  (cytosol)

13. rhamnosyltransferase I (LPS core biosynthesis) (RHAT1), EC 2.4.1.-
   dTDP-L-rhamnose + kdo-phospho-heptosyl-phospho-heptosyl-heptosyl-kdo2-lipidA -> dTDP + proton + inner core oligosaccharide lipid A (E coli)  (cytosol)

14. glucosyltransferase I (LPS core synthesis) (GLCTR1), EC 2.4.1.-
   inner core oligosaccharide lipid A (E coli) + UDPglucose -> glucosyl-inner core oligosaccharide lipid A + proton + UDP  (cytosol)

15. galactosyltransferase I (LPS core synthesis) (GALT1), EC 2.4.1.-
   glucosyl-inner core oligosaccharide lipid A + UDPglucose -> galactosyl-glucosyl-inner core oligosaccharide lipid A + proton + UDP  (cytosol)

16. glucosyltransferase II (LPS core synthesis) (GLCTR2), EC 2.4.1.-
   galactosyl-glucosyl-inner core oligosaccharide lipid A + UDPglucose -> glucosyl-galactosyl-glucosyl-inner core oligosaccharide lipid A + proton + UDP  (cytosol)

17. glucosyltransferase III (LPS core synthesis) (GLCTR3), EC 2.4.1.-
   glucosyl-galactosyl-glucosyl-inner core oligosaccharide lipid A + UDPglucose -> glucosyl-glucosyl-galactosyl-glucosyl-inner core oligosaccharide lipid A + proton + UDP  (cytosol)

18. heptosyltransferase IV (LPS core synthesis) (HEPT4), EC 2.4.1.56
   ADP-L-glycero-D-manno-heptose + glucosyl-glucosyl-galactosyl-glucosyl-inner core oligosaccharide lipid A -> ADP + core oligosaccharide lipid A + proton  (cytosol)

19. 3-deoxy-D-manno-octulosonic acid transferase (MOAT), EC 2.4.99.12
   CMP-3-deoxy-D-manno-octulosonate + 2,3,23-Tetrakis(beta-hydroxymyristoyl)-D-glucosaminyl-1,6-beta-D-glucosamine 1,4-bisphosphate -> CMP + proton + KDO-lipid IV(A)  (cytosol)

20. sedoheptulose 7-phosphate isomerase (reversible) (S7PIr), EC 5.3.1.-
   Sedoheptulose 7-phosphate <-> D-Glycero-D-manno-heptose 7-phosphate  (cytosol)

21. D-glycero-D-manno-heptose 7-phosphate kinase (GMHEPK), EC 2.7.1.167, 2.7.7.70
   ATP + D-Glycero-D-manno-heptose 7-phosphate -> ADP + D-Glycero-D-manno-heptose 1,7-bisphosphate + proton  (cytosol)

22. D-glycero-D-manno-heptose 1,7-bisphosphate phosphatase (GMHEPPA), EC 3.1.3.82, 3.1.3.83
   D-Glycero-D-manno-heptose 1,7-bisphosphate + Water -> D-Glycero-D-manno-heptose 1-phosphate + hydrogenphosphate  (cytosol)

23. D-glycero-D-manno-hepose 1-phosphate adenyltransferase (GMHEPAT), EC 2.7.1.167, 2.7.7.70
   ATP + D-Glycero-D-manno-heptose 1-phosphate + proton -> ADP-D-glycero-D-manno-heptose + Diphosphate  (cytosol)

24. ADP-D-glycero-D-manno-heptose epimerase (AGMHE), EC 5.1.3.20
   ADP-D-glycero-D-manno-heptose -> ADP-L-glycero-D-manno-heptose  (cytosol)

25. dTDP-4-dehydrorhamnose reductase, reversible (TDPDRRr), EC 1.1.1.133
   dTDP-4-dehydro-6-deoxy-L-mannose(2-) + proton + Nicotinamide adenine dinucleotide phosphate - reduced <-> dTDP-L-rhamnose + Nicotinamide adenine dinucleotide phosphate  (cytosol)
   Genes: ACINWC348_RS19990

26. UDP-3-O-acetylglucosamine deacetylase (UHGADA), EC 3.5.1.108
   Water + UDP-3-O-(3-hydroxytetradecanoyl)-N-acetylglucosamine -> Acetate + UDP-3-O-(3-hydroxytetradecanoyl)-D-glucosamine  (cytosol)
   Genes: ACINWC348_RS09490

27. UDP-3-O-(3-hydroxymyristoyl)glucosamine acyltransferase (U23GAAT), EC 2.3.1.191
   (R)-3-Hydroxytetradecanoyl-[acyl-carrier protein] + UDP-3-O-(3-hydroxytetradecanoyl)-D-glucosamine -> acyl carrier protein + proton + UDP-2,3-bis(3-hydroxytetradecanoyl)glucosamine  (cytosol)
   Genes: ACINWC348_RS12055

28. Lipid A disaccaride synthase (LPADSS), EC 2.4.1.182
   2,3-Bis(3-hydroxytetradecanoyl)-beta-D-glucosaminyl 1-phosphate + UDP-2,3-bis(3-hydroxytetradecanoyl)glucosamine -> proton + Lipid A Disaccharide + UDP  (cytosol)
   Genes: ACINWC348_RS13130

29. Tetraacyldisaccharide 4kinase (TDSK), EC 2.7.1.130
   ATP + Lipid A Disaccharide -> ADP + proton + 2,3,23-Tetrakis(beta-hydroxymyristoyl)-D-glucosaminyl-1,6-beta-D-glucosamine 1,4-bisphosphate  (cytosol)
   Genes: ACINWC348_RS13515

30. UDP-sugar hydrolase (USHD), EC 3.6.1.45
   Water + UDP-2,3-bis(3-hydroxytetradecanoyl)glucosamine -> 2 proton + 2,3-Bis(3-hydroxytetradecanoyl)-beta-D-glucosaminyl 1-phosphate + UMP  (cytosol)
   Genes: ACINWC348_RS17260